KBase model GCF_002222615.2, a genome-scale metabolic model of Bacteroides caccae: subsystems with one or two reactions
The model file names no subsystems; reactions are grouped by the subsystem or pathway that their identifiers have in BiGG, VMH, KEGG or MetaCyc, so a group may be only a fragment of its pathway.

- H2O + ATP + GTP + Sulfate ⇌ Phosphate + PPi + GDP + H+ + APS in the cytosol. Sulfate adenyltransferase, encoded by CGC64_RS10420 and CGC64_RS10415.
- H2S2O3 + O-Acetyl-L-serine + trdrd → Acetate + H+ + Sulfite + L-Cysteine + trdox in the cytosol. O3-acetyl-L-serine:thiosulfate 2-amino-2-carboxyethyltransferase (reducing, L-cysteine-forming) (EC 2.5.1.47, 2.5.1.49), encoded by CGC64_RS03225 and CGC64_RS17165.
Subsystem: Cysteine Metabolism

- D-Arabinose5-phosphate ⇌ D-Ribulose5-phosphate in the cytosol. D-arabinose-5-phosphate aldose-ketose-isomerase (EC 5.3.1.13), encoded by CGC64_RS04050.
Subsystem: superpathway of (Kdo)2-lipid A biosynthesis

- ATP + Acetate ⇌ ADP + Acetylphosphate in the cytosol. ATP:acetate phosphotransferase (EC 2.7.2.1, 2.7.2.15), encoded by CGC64_RS05380.
- Phosphate + Acetyl-CoA ⇌ CoA + Acetylphosphate in the cytosol. acetyl-CoA:phosphate acetyltransferase (EC 2.3.1.8), encoded by CGC64_RS05375.
Subsystem: Taurine and hypotaurine metabolism

- Acetyl-CoA + Spermidine → CoA + H+ + N1-Acetylspermidine in the cytosol. Spermidine acetyltransferase (EC 2.3.1.57), encoded by CGC64_RS11760.
Subsystem: spermine and spermidine degradation I

- H2O [cytosol] → H2O [extracellular space]. H2Ot5, no gene assigned.
- L-Lysine [cytosol] + H+ [extracellular space] ⇌ L-Lysine [extracellular space] + H+ [cytosol]. L-lysine transport out via proton antiport reversible, encoded by CGC64_RS16745.
Subsystem: Transport, Vacuolar

- S-Dihydroorotate + Menaquinone 8 → Orotate + Menaquinol 8 in the cytosol. dihydroorotic acid (menaquinone-8) (EC 1.3.3.1), encoded by CGC64_RS13710 and CGC64_RS13705.
Subsystem: Purine and Pyrimidine Biosynthesis

- Pyruvate + Ciliatine ⇌ L-Alanine + Phosphonoacetaldehyde in the cytosol. (2-Aminoethyl)phosphonate:pyruvate aminotransferase (EC 2.6.1.37), encoded by CGC64_RS17820.
- H2O + Phosphonoacetaldehyde → Phosphate + H+ + Acetaldehyde in the cytosol. 2-Phosphonoacetaldehyde phosphonohydrolase (EC 3.11.1.1), encoded by CGC64_RS17825.
Subsystem: Phosphonate and phosphinate metabolism

- Sedoheptulose 1,7-bisphosphate ⇌ Glycerone-phosphate + D-Erythrose4-phosphate in the cytosol. Sedoheptulose 1,7-bisphosphate D-glyceraldehyde-3-phosphate-lyase (EC 4.1.2.-, 4.1.2.13), encoded by CGC64_RS16670 or CGC64_RS16395.
- D-fructose-6-phosphate + Glyceraldehyde3-phosphate ⇌ D-Xylulose5-phosphate + D-Erythrose4-phosphate in the cytosol. D-Fructose 6-phosphate:D-glyceraldehyde-3-phosphate glycolaldehyde transferase (EC 2.2.1.1), encoded by CGC64_RS10310.
Subsystem: Carbon fixation in photosynthetic organisms

- ATP + NH3 + Undecaprenyl-diphospho-N-acetylmuramoyl-(N-acetylglucosamine)-L-alanyl-D-glutamyl-L-lysyl-D-alanyl-D-alanine → ADP + Phosphate + H+ + Undecaprenyl-diphospho-N-acetylmuramoyl-(N-acetylglucosamine)-L-alanyl-D-glutaminyl-L-lysyl-D-alanyl-D-alanine in the cytosol. Undecaprenyl-diphospho-N-acetylmuramoyl-(N-acetylglucosamine)- (EC 6.3.1.2), encoded by CGC64_RS13250.
Subsystem: Peptidoglycan Metabolism

- H+ [extracellular space] + Uridine [extracellular space] ⇌ H+ [cytosol] + Uridine [cytosol]. Uridine permease, encoded by CGC64_RS07900.
Subsystem: Transport, periplasmatic

- ATP + Lipoate ⇌ PPi + Lipoyl-AMP in the cytosol. ATP:lipoate adenylyltransferase (EC 2.7.7.63), encoded by CGC64_RS10205.
Subsystem: Lipoic acid metabolism

- 2 H+ + 2 O2- → O2 + H2O2 in the cytosol. Superoxide:superoxide oxidoreductase (EC 1.15.1.1), encoded by CGC64_RS12285.
Subsystem: superoxide radicals degradation

- H2O + GTP → Formate + H+ + 7,8-Dihydroneopterin 3'-triphosphate in the cytosol. GTP 7,8-8,9-dihydrolase (EC 3.5.4.16), encoded by CGC64_RS06355.
- 1-4-Dihydroxy-2-naphthoate + Farnesylfarnesylgeraniol → CO2 + PPi + 2-Demethylmenaquinol 8 in the cytosol. 1,4-dihydroxy-2-naphthoate octaprenyltransferase (EC 2.5.1.74), no gene assigned.
Subsystem: superpathway of chorismate metabolism

- H2O + Choline sulfate → Sulfate + H+ + Choline in the cytosol. Choline sulfate sulfohydrolase (EC 3.1.6.6), encoded by CGC64_RS04285 and CGC64_RS09980.
Subsystem: choline-O-sulfate degradation

- 2-Oxo-6-aminocaproate → H2O + H+ + delta1-Piperideine-2-carboxylate in the cytosol. 6-Amino-2-oxohexanoate cyclation, no gene assigned.
- L-Lysine ⇌ L-beta-Lysine in the cytosol. L-Lysine 2,3-aminomutase (EC 5.4.3.2), encoded by CGC64_RS08565.
Subsystem: Lysine degradation

- H+ + H2CO3 ⇌ H2O + CO2 in the cytosol. carbonate hydro-lyase (carbon-dioxide-forming) (EC 4.2.1.1), encoded by CGC64_RS16630.
- 2 H2O + NH3 + 6 Cytochrome c3+ ⇌ 8 H+ + Nitrite + 6 Cytochrome c2+ in the cytosol. ammonia:ferricytochrome-c oxidoreductase (EC 1.7.2.2), encoded by CGC64_RS15405.
Subsystem: Nitrogen metabolism

- Fumarate + Menaquinol 8 ⇌ Succinate + Menaquinone 8 in the cytosol. fumarate reductase (EC 1.3.99.1), encoded by CGC64_RS03095 or (CGC64_RS03095 and CGC64_RS03100).
- Fumarate + 2-Demethylmenaquinol 8 ⇌ Succinate + 2-Demethylmenaquinone 8 in the cytosol. fumarate reductase (EC 1.3.99.1), encoded by CGC64_RS03095 or (CGC64_RS03095 and CGC64_RS03100).
Subsystem: Citric Acid Cycle

- NADH [cytosol] + 4.5 H+ [cytosol] + Ubiquinone-8 [cytosol] ⇌ NAD [cytosol] + 3.5 H+ [extracellular space] + Ubiquinol-8 [cytosol]. NADH dehydrogenase (ubiquinone-8 & 3.5 protons) (EC 1.6.5.3), encoded by CGC64_RS06965 and CGC64_RS06980 and CGC64_RS06970 and CGC64_RS06955 and CGC64_RS06985 and CGC64_RS06940 and CGC64_RS06975 and CGC64_RS06945 and CGC64_RS06960 and CGC64_RS06950.
Subsystem: Oxidoreduction of electron transfer metabolites

- Isopentenyldiphosphate + Farnesyldiphosphate → PPi + H+ + trans,trans,cis-Geranylgeranyl diphosphate in the cytosol. Farnesyl diphosphate:Isopentenyl diphosphate farnesyl cistransferase (EC 2.5.1.-), encoded by CGC64_RS05500 and CGC64_RS03910.
Subsystem: rubber biosynthesis

- H2O + Cys-Gly ⇌ Glycine + L-Cysteine in the cytosol. L-cysteinylglycine dipeptidase (EC 3.4.11.1, 3.4.11.2, 3.4.11.23), encoded by (CGC64_RS01685 and CGC64_RS12200) or (CGC64_RS16325 and CGC64_RS06870).
- L-Glutamate + Cys-Gly → H2O + GSH in the cytosol. glutathione gamma-glutamylaminopeptidase (EC 2.3.2.2, 3.4.19.13), no gene assigned.
Subsystem: Glutathione metabolism

- NAD + 6-Phospho-D-gluconate ⇌ NADH + CO2 + D-Ribulose5-phosphate in the cytosol. rxn11040 (EC 1.1.1.343, 1.1.1.44), encoded by CGC64_RS11315.
Subsystem: heterolactic fermentation

- ADP [cytosol] + Phosphate [cytosol] + 4 H+ [extracellular space] ⇌ H2O [cytosol] + ATP [cytosol] + 3 H+ [cytosol]. F(1)-ATPase (EC 3.6.3.14, 7.1.2.2), encoded by CGC64_RS12630 and CGC64_RS12590 and CGC64_RS12620 and CGC64_RS12595 and CGC64_RS12625.
Subsystem: ATP biosynthesis

- L-Alanine ⇌ D-Alanine in the cytosol. alanine racemase (EC 5.1.1.1), encoded by CGC64_RS07015.
- ATP + 2 D-Alanine → ADP + Phosphate + H+ + Ala-Ala in the cytosol. D-AlanineD-Alanine ligase (ADP-forming) (EC 6.3.2.4), no gene assigned.
Subsystem: D-Alanine metabolism

- D-Lactate + Ubiquinone-8 → Pyruvate + Ubiquinol-8 in the cytosol. D-lactate dehydrogenase (EC 1.1.-.-, 1.1.2.4, 1.1.5.-), encoded by CGC64_RS16130.
Subsystem: superpathway of methylglyoxal degradation

- NADH + H+ + Ubiquinone-8 → NAD + Ubiquinol-8 in the cytosol. dihydronicotinamide adenine dinucleotide-coenzyme Q reductase (EC 1.6.5.2, 1.6.5.3, 1.6.5.9), encoded by CGC64_RS15925 and CGC64_RS01090.
- Succinate + Ubiquinone-8 ⇌ Fumarate + Ubiquinol-8 in the cytosol. fumarate reductase complex (i.e. FRD, involved in anaerobic respiration, repressed in aerobic respiration) (EC 1.3.5.1, 1.3.99.1), encoded by CGC64_RS03095 or (CGC64_RS03095 and CGC64_RS03100).
Subsystem: aerobic respiration I (cytochrome c)

- NAD + CoA + ACTN ⇌ NADH + Acetyl-CoA + H+ + Acetaldehyde in the cytosol. acetyl-CoA:acetoin O-acetyltransferase (EC 2.3.1.190), encoded by CGC64_RS10215 and CGC64_RS10200 and CGC64_RS10210.
Subsystem: acetoin degradation

- L-Aspartate + H+ → CO2 + beta-Alanine in the cytosol. L-aspartate 1-carboxy-lyase (beta-alanine-forming) (EC 4.1.1.11, 4.1.1.15), encoded by CGC64_RS07755.
- ATP + beta-Alanine + Pantoate → PPi + AMP + 2 H+ + PAN in the cytosol. (R)-Pantoate:beta-alanine ligase (AMP-forming) (EC 6.3.2.1), encoded by CGC64_RS07750.
Subsystem: beta-Alanine metabolism

- H2O + Pyruvate + Ubiquinone-8 → CO2 + Acetate + Ubiquinol-8 in the cytosol. pyruvic (cytochrome b1) dehydrogenase (EC 1.2.2.2, 1.2.5.1), encoded by CGC64_RS17030.
Subsystem: pyruvate to cytochrome bo oxidase electron transfer

- ATP + CoA + ocdca → PPi + AMP + H+ + strcoa in the cytosol. acyl-coenzyme A ligase (EC 6.2.1.3), encoded by CGC64_RS12475 and CGC64_RS11295 and CGC64_RS02205 and CGC64_RS00050 and CGC64_RS05005.
- ATP + CoA + Myristic acid → PPi + AMP + H+ + Myristoyl-CoA in the cytosol. acyl-coenzyme A ligase (EC 6.2.1.3), encoded by CGC64_RS12475 and CGC64_RS11295 and CGC64_RS02205 and CGC64_RS00050 and CGC64_RS05005.
Subsystem: long-chain fatty acid activation

- CO2 + H+ + Succinyl-CoA + Reducedferredoxin ⇌ CoA + 2-Oxoglutarate + Oxidizedferredoxin in the cytosol. 2-oxoglutarate synthase (rev) (EC 1.2.7.3), encoded by (CGC64_RS10285 and CGC64_RS02595) or CGC64_RS10270 or (CGC64_RS10275 and CGC64_RS02600) or CGC64_RS10290.
Subsystem: Central Metabolism

- Fumarate + FADH2 → FAD + Succinate + H+ in the cytosol. Succinate:(acceptor) oxidoreductase (EC 1.3.99.1), encoded by CGC64_RS03095 and CGC64_RS03100.
Subsystem: Carbon fixation pathways in prokaryotes

- H+ [extracellular space] + K+ [cytosol] ⇌ H+ [cytosol] + K+ [extracellular space]. potassium transport out via proton antiport (EC 2.A.37.-.-), encoded by CGC64_RS09250 or CGC64_RS06995 or (CGC64_RS09255 and CGC64_RS07000).
Subsystem: Channel-type facilitator

- UDP-glucose + D-glucose-6-phosphate ⇌ UDP + Trehalose 6-phosphate in the cytosol. UDPglucose:D-glucose-6-phosphate 1-alpha-D-glucosyltransferase (EC 2.4.1.15), encoded by CGC64_RS01045.
Subsystem: trehalose biosynthesis I

- AMP + Triphosphate ⇌ ADP + PPi in the cytosol. adenylate kinase (Inorganic triphosphate), encoded by CGC64_RS08240.
Subsystem: Nucleotide Metabolism

- H2O + 4-Nitrophenyl phosphate → Phosphate + PNP in the cytosol. 4-Nitrophenyl phosphate phosphohydrolase (EC 3.1.3.1, 3.1.3.2, 3.1.3.41), encoded by CGC64_RS00460 and CGC64_RS08130 and CGC64_RS05405.
Subsystem: Aminobenzoate degradation

- S-Dihydroorotate + Ubiquinone-8 → Orotate + Ubiquinol-8 in the cytosol. (S)-dihydroorotate:quinone oxidoreductase (EC 1.3.3.1, 1.3.5.2), encoded by CGC64_RS13710 and CGC64_RS13705.
Subsystem: superpathway of histidine, purine, and pyrimidine biosynthesis

- ATP + Sedoheptulose7-phosphate ⇌ ADP + H+ + Sedoheptulose 1,7-bisphosphate in the cytosol. ATP:Sedoheptulose 7-phosphate 1-phosphotransferase (EC 2.7.1.11), encoded by CGC64_RS04320 and CGC64_RS18165.
Subsystem: sedoheptulose bisphosphate bypass

- ATP + Formate + GAR → ADP + Phosphate + H+ + N-Formyl-GAR in the cytosol. glycinamide ribonucleotide transformylase (EC 2.1.2.-), encoded by CGC64_RS12585.
Subsystem: superpathway of purine nucleotides de novo biosynthesis II

- NADP + D-glucose-6-phosphate ⇌ NADPH + H+ + 6-phospho-D-glucono-1-5-lactone in the cytosol. D-glucose-6-phosphate:NADP+ 1-oxidoreductase (EC 1.1.1.363, 1.1.1.49), encoded by CGC64_RS11320.
Subsystem: pentose phosphate pathway (oxidative branch) I

- ATP + CoA + octadecenoate → PPi + AMP + Octadecenoyl-CoA in the cytosol. fatty-acid--CoA ligase (octadecenoate), encoded by CGC64_RS12475 and CGC64_RS11295 and CGC64_RS02205 and CGC64_RS00050 and CGC64_RS05005.
Subsystem: Fatty acid activation

- 2-Oxoglutarate + L-Phenylalanine ⇌ L-Glutamate + Phenylpyruvate in the cytosol. L-Phenylalanine:2-oxoglutarate aminotransferase (EC 2.6.1.1, 2.6.1.5, 2.6.1.57), encoded by CGC64_RS06375 or (CGC64_RS09920 and CGC64_RS04405).
Subsystem: Phenylalanine metabolism

- H2O + NADP + p-Hydroxybenzaldehyde → NADPH + 2 H+ + 4-Hydroxybenzoate in the cytosol. 4-Hydroxybenzaldehyde:NADP+ oxidoreductase (EC 1.2.1.7), no gene assigned.
Subsystem: Toluene degradation

- Pyruvate + L-Aspartate4-semialdehyde → 2 H2O + H+ + Dihydrodipicolinate in the cytosol. L-Aspartate-4-semialdehyde hydro-lyase (adding pyruvate and cyclizing) (EC 4.2.1.52), no gene assigned.
Subsystem: L-lysine biosynthesis I

- NAD + CoA + 4MOP → NADH + CO2 + Isovaleryl-CoA in the cytosol. 4-methyl-2-oxopentanoate:NAD+ oxidoreductase (CoA-mehtylpropanoylating) (EC 1.2.1.25), no gene assigned.
Subsystem: L-leucine degradation I

- 12 NADPH + Acetyl-CoA + 17 H+ + 6 Malonyl-CoA → 5 H2O + 12 NADP + 7 CoA + 6 CO2 + Myristic acid in the cytosol. b-ketoacyl synthetase (n-C14:0), no gene assigned.
Subsystem: Lipids

- NAD + 2-Isopropylmalate → NADH + CO2 + 4MOP in the cytosol. 3-isopropylmalate dehydrogenase, no gene assigned.
Subsystem: Valine, leucine, and isoleucine metabolism

- D-Glucose [extracellular space] + H+ [extracellular space] → D-Glucose [cytosol] + H+ [cytosol]. D-glucose transport in via proton symport, no gene assigned.
Subsystem: 1,3-propanediol biosynthesis (engineered)

- NAD + CoA + 3MOP → NADH + CO2 + 2-Methylbutyryl-CoA in the cytosol. (S)-3-methyl-2-oxopentanoate:NAD+ 2-oxidoreductase (CoA-methylbutanoylating) (EC 1.2.1.-, 1.2.1.25), no gene assigned.
Subsystem: L-isoleucine degradation I

- ATP + Glycerol → ADP + H+ + Glycerol-3-phosphate in the cytosol. ATP:glycerol 3-phosphotransferase (EC 2.7.1.30), no gene assigned.
Subsystem: Glycerolipid metabolism

- 3 H+ + kdo2-lipid a + ADP-L-glycero-D-manno-heptose → ADP + heptosyl-kdo2-lipidA in the cytosol. heptosyltransferase I (LPS core synthesis) (EC 2.4.-.-), no gene assigned.
- ADP-L-glycero-D-manno-heptose + heptosyl-kdo2-lipidA → ADP + heptosyl-heptosyl-kdo2-lipidA in the cytosol. heptosyltransferase II (LPS core synthesis) (EC 2.-.-.-), no gene assigned.
Subsystem: Lipid A-core biosynthesis (E. coli K-12)

- 16 NADPH + 15 H+ + Acetoacetyl-ACP + 7 Malonyl-acyl-carrierprotein- → 8 H2O + 16 NADP + 7 CO2 + 7 ACP + Octadecanoyl-ACP in the cytosol. Fatty acid biosynthesis (n-C18:0), no gene assigned.
Subsystem: Fatty acid synthesis

- Isopentenyldiphosphate + all-trans-Hexaprenyl diphosphate → PPi + H+ + all-trans-Heptaprenyl diphosphate in the cytosol. trans-hexaprenyltranstransferase (EC 2.5.1.-, 2.5.1.30), no gene assigned.
Subsystem: Teichoic acid biosynthesis